Model Exported from COBRA Toolbox (emilpaulitz/PCM): GDP-mannose biosynthesis I
Organism: an organism or community that the file does not name
8 reactions and 9 genes.

1. 2.7.7.13-RXN:Mannose-1-phosphate guanylyltransferase (2.7.7.13_RXN_c2)
   H+ + 0.35 aGTP + 0.65 GTP + MANNOSE-1P -> GDP-MANNOSE + 0.35 aPPI + 0.65 PPi  (dark_Cytoplasm)
   Genes: COBRAProtein242 [SOLYC09G011220.2] or COBRAProtein241 [SOLYC06G051270.2] or COBRAProtein239 [SOLYC03G096730.2] or COBRAProtein240 [SOLYC03G113790.2]

2. 2.7.7.13-RXN:Mannose-1-phosphate guanylyltransferase (2.7.7.13_RXN_c1)
   H+ + 0.35 aGTP + 0.65 GTP + MANNOSE-1P -> GDP-MANNOSE + 0.35 aPPI + 0.65 PPi  (light_Cytoplasm)
   Genes: COBRAProtein242 [SOLYC09G011220.2] or COBRAProtein241 [SOLYC06G051270.2] or COBRAProtein239 [SOLYC03G096730.2] or COBRAProtein240 [SOLYC03G113790.2]

3. PGLUCISOM-RXN:Glucose-6-phosphate isomerase (PGLUCISOM_RXN_p1), EC 5.3.1.9
   GLC-6-P <-> FRUCTOSE-6P  (light_Plastid)
   Genes: COBRAProtein255 [SOLYC12G014380.1] or COBRAProtein254 [SOLYC04G076090.2]

4. PGLUCISOM-RXN:Glucose-6-phosphate isomerase (PGLUCISOM_RXN_p2), EC 5.3.1.9
   GLC-6-P <-> FRUCTOSE-6P  (dark_Plastid)
   Genes: COBRAProtein255 [SOLYC12G014380.1] or COBRAProtein254 [SOLYC04G076090.2]

5. PGLUCISOM-RXN:Glucose-6-phosphate isomerase (PGLUCISOM_RXN_c1), EC 5.3.1.9
   GLC-6-P <-> FRUCTOSE-6P  (light_Cytoplasm)
   Genes: COBRAProtein255 [SOLYC12G014380.1] or COBRAProtein254 [SOLYC04G076090.2]

6. MANNPISOM-RXN:Mannose-6-phosphate isomerase (MANNPISOM_RXN_c1), EC 5.3.1.8
   FRUCTOSE-6P <-> MANNOSE-6P  (light_Cytoplasm)
   Genes: COBRAProtein279 [SOLYC02G063220.2] or COBRAProtein281 [SOLYC06G060100.2] or COBRAProtein280 [SOLYC02G086090.2]

7. PGLUCISOM-RXN:Glucose-6-phosphate isomerase (PGLUCISOM_RXN_c2), EC 5.3.1.9
   GLC-6-P <-> FRUCTOSE-6P  (dark_Cytoplasm)
   Genes: COBRAProtein255 [SOLYC12G014380.1] or COBRAProtein254 [SOLYC04G076090.2]

8. MANNPISOM-RXN:Mannose-6-phosphate isomerase (MANNPISOM_RXN_c2), EC 5.3.1.8
   FRUCTOSE-6P <-> MANNOSE-6P  (dark_Cytoplasm)
   Genes: COBRAProtein279 [SOLYC02G063220.2] or COBRAProtein281 [SOLYC06G060100.2] or COBRAProtein280 [SOLYC02G086090.2]

Genes: COBRAProtein242, COBRAProtein241, COBRAProtein239, COBRAProtein240, COBRAProtein255, COBRAProtein254, COBRAProtein279, COBRAProtein281, COBRAProtein280